A KEGG organism pathway
Organism: Streptococcus suis T15 (Prokaryotes > Bacteria > Bacilli > Streptococcus)
Derived from the reference map by orthology, which does not show that the pathway is active here.

Genes
- T15_0622: peptidyl-prolyl cis-trans isomerase [K03767; EC 5.2.1.8]

This pathway is Viral life cycle - HIV-1 - Streptococcus suis T15.
KEGG pathway ssui03250
Class: Genetic Information Processing > Information processing in viruses
